Pyruvate metabolism in Staphylococcus aureus subsp. aureus NCTC 8325
Subsystem of Staphylococcus aureus subsp. aureus NCTC 8325 (ModelSEED/ProjectNotebooks), a genome-scale metabolic model of Staphylococcus aureus subsp. aureus NCTC 8325. It holds 6 reactions and 7 genes.
The model file names no subsystems; reactions are grouped by the subsystem or pathway that their identifiers have in BiGG, VMH, KEGG or MetaCyc, so a group may be only a fragment of its pathway.

1. (S)-Malate:(acceptor) oxidoreductase, EC 1.1.5.4
   L-Malate + FAD ⇌ FADH2 + Oxaloacetate  (cytosol)
   Genes: peg_2772 or peg_2501

2. Acetyl-CoA:formate C-acetyltransferase, EC 2.3.1.54
   Acetyl-CoA + Formate ⇌ Pyruvate + CoA  (cytosol)
   Genes: peg_197

3. (R)-Lactate:NAD+ oxidoreductase, EC 1.1.1.28
   NAD + D-Lactate ⇌ Pyruvate + H+ + NADH  (cytosol)
   Genes: peg_2681

4. (S)-Malate:NADP+ oxidoreductase(oxaloacetate-decarboxylating), EC 1.1.1.40
   L-Malate + NADP → Pyruvate + CO2 + NADPH  (cytosol)
   Genes: peg_1644

5. S-(2-Hydroxyacyl)glutathione hydrolase, EC 3.1.2.6
   (R)-S-Lactoylglutathione + H2O → H+ + GSH + D-Lactate  (cytosol)
   Genes: peg_1592

6. (S)-lactaldehyde:NAD+ oxidoreductase, EC 1.2.1.-, 1.2.1.21, 1.2.1.22
   L-Lactaldehyde + NAD + H2O ⇌ L-Lactate + 2 H+ + NADH  (cytosol)
   Genes: peg_145